Clostridium_sp_M62 (aitorres2/Analysis-of-Metabolic-Interactions-in-a-Synthetic-Consortium-Including-Butyrogenic-Gut-Microbes): putrescine degradation III
Organism: an organism or community that the file does not name
43 reactions and 3 genes.

1. 2,5-dioxopentanoate:NADP+ 5-oxidoreductase (rxn00196_c0), EC 1.2.1.3, 1.1.1.70
   H2O + NADP + 2,5-Dioxopentanoate ⇌ 2 H+ + 2-Oxoglutarate + NADPH  (cytosol)
   Genes: contig_16_146275_145247

2. Acetaldehyde:NAD+ oxidoreductase (rxn00506_c0), EC 1.2.1.3, 1.1.1.70
   H2O + NAD + Acetaldehyde → 2 H+ + NADH + Acetate  (cytosol)
   Genes: contig_16_146275_145247

3. 3-aminopropanal:NAD+ oxidoreductase (rxn00653_c0), EC 1.2.1.3, 1.1.1.70
   2 H+ + NADH + beta-Alanine ⇌ H2O + NAD + 3-Aminopropanal  (cytosol)
   Genes: contig_16_146275_145247

4. D-Glyceraldehyde:NAD+ oxidoreductase (rxn01286_c0), EC 1.2.1.3, 1.1.1.70
   H2O + NAD + D-Glyceraldehyde → 2 H+ + NADH + Glycerate  (cytosol)
   Genes: contig_16_146275_145247

5. 4-Aminobutyraldehyde:NAD+ oxidoreductase (rxn01459_c0), EC 1.2.1.3, 1.1.1.70
   H2O + NADP + 4-Aminobutanal → 2 H+ + NADPH + GABA  (cytosol)
   Genes: contig_16_146275_145247

6. Tryptamine:oxygen oxidoreductase(deaminating)(flavin-containing) (rxn01564_c0), EC 1.4.3.4, 1.4.3.9
   H2O + O2 + Tryptamine → H2O2 + NH3 + Indoleacetaldehyde  (cytosol)
   Genes: contig_33_3252_4367 or contig_35_77409_76333

7. Indole-3-acetaldehyde:NAD+ oxidoreductase (rxn01937_c0), EC 1.2.1.3, 1.1.1.70
   H2O + NAD + Indoleacetaldehyde ⇌ 2 H+ + NADH + Indoleacetate  (cytosol)
   Genes: contig_16_146275_145247

8. Tyramine:oxygen oxidoreductase(deaminating)(flavin-containing) (rxn01715_c0), EC 1.4.3.4, 1.4.3.9
   H2O + O2 + Tyramine → H2O2 + NH3 + 4-Hydroxyphenylacetaldehyde  (cytosol)
   Genes: contig_33_3252_4367 or contig_35_77409_76333

9. Aminoacetone:oxygen oxidoreductase(deaminating)(flavin-containing) (rxn01833_c0), EC 1.4.3.4, 1.4.3.9
   H2O + O2 + Aminoacetone → H2O2 + NH3 + 2-Oxopropanal  (cytosol)
   Genes: contig_33_3252_4367 or contig_35_77409_76333

10. ALDEHYDE DEHYDROGENASE (rxn38862_c0), EC 1.2.1.3, 1.1.1.70
   H2O + NAD + 2-Oxopropanal → 2 H+ + Pyruvate + NADH  (cytosol)
   Genes: contig_16_146275_145247

11. 4-[(1R)-2-Amino-1-hydroxyethyl]-1,2-benzenediol:oxygen oxidoreductase(deaminating)(flavin-containing) (rxn01836_c0), EC 1.4.3.4, 1.4.3.9
   H2O + O2 + Arterenol → H2O2 + NH3 + 3,4-Dihydroxymandelaldehyde  (cytosol)
   Genes: contig_33_3252_4367 or contig_35_77409_76333

12. 3,4-Dihydroxymandelaldehyde:NAD+ oxidoreductase (rxn03335_c0), EC 1.2.1.3, 1.1.1.70
   H2O + NAD + 3,4-Dihydroxymandelaldehyde ⇌ 2 H+ + NADH + Dihydroxymandelic acid  (cytosol)
   Genes: contig_16_146275_145247

13. 4-aminobutanal:NAD+ 1-oxidoreductase (rxn01851_c0), EC 1.2.1.3, 1.1.1.70
   H2O + NAD + 4-Aminobutanal → 2 H+ + NADH + GABA  (cytosol)
   Genes: contig_16_146275_145247

14. Phenethylamine:oxygen oxidoreductase (deaminating) (rxn01903_c0), EC 1.4.3.4, 1.4.3.9
   H2O + O2 + Phenethylamine → H2O2 + NH3 + alpha-Tolualdehyde  (cytosol)
   Genes: contig_33_3252_4367 or contig_35_77409_76333

15. 5-Hydroxytryptamine:oxygen oxidoreductase(deaminating)(flavin-containing) (rxn02081_c0), EC 1.4.3.4, 1.4.3.9
   H2O + O2 + Serotonin → H2O2 + NH3 + 5-Hydroxyindoleacetaldehyde  (cytosol)
   Genes: contig_33_3252_4367 or contig_35_77409_76333

16. 5-Hydroxyindoleacetaldehyde:NAD+ oxidoreductase (rxn03354_c0), EC 1.2.1.3, 1.1.1.70
   H2O + NAD + 5-Hydroxyindoleacetaldehyde ⇌ 2 H+ + NADH + 5-Hydroxyindoleacetate  (cytosol)
   Genes: contig_16_146275_145247

17. 4-[(1R)-1-Hydroxy-2-(methylamino)ethyl]-1,2-benzenediol:oxygen oxidoreductase(deaminating)(flavin-containing) (rxn02087_c0), EC 1.4.3.4, 1.4.3.9
   H2O + O2 + L-Adrenaline → H2O2 + 3,4-Dihydroxymandelaldehyde + Methanamine  (cytosol)
   Genes: contig_33_3252_4367 or contig_35_77409_76333

18. 2-Propyn-1-al:NAD+ oxidoreductase (rxn02106_c0), EC 1.2.1.3, 1.1.1.70
   H2O + NAD + 2-Propyn-1-al ⇌ 2 H+ + NADH + Propynoate  (cytosol)
   Genes: contig_16_146275_145247

19. D-Glucuronolactone:NAD+ oxidoreductase (rxn02122_c0), EC 1.2.1.3, 1.1.1.70
   2 H2O + NAD + Glucurone → 3 H+ + NADH + D-Glucarate  (cytosol)
   Genes: contig_16_146275_145247

20. 4-Trimethylammoniobutanal:NAD+ 1-oxidoreductase (rxn02350_c0), EC 1.2.1.3, 1.1.1.70
   H2O + NAD + 4-Trimethylammoniobutanal ⇌ 2 H+ + NADH + gamma-butyrobetaine  (cytosol)
   Genes: contig_16_146275_145247

21. (S)-Methylmalonate semialdehyde:NAD+ oxidoreductase (rxn02729_c0), EC 1.2.1.3, 1.1.1.70
   H2O + NAD + 3-Oxo-2-methylpropanoate ⇌ 2 H+ + NADH + Methylmalonate  (cytosol)
   Genes: contig_16_146275_145247

22. N-Acetylputrescine:oxygen oxidoreductase(deaminating)(flavin-containing) (rxn02826_c0), EC 1.4.3.4, 1.4.3.9
   H2O + O2 + N-Acetylputrescine → H2O2 + NH3 + N4-Acetylaminobutanal  (cytosol)
   Genes: contig_33_3252_4367 or contig_35_77409_76333

23. N4-Acetylaminobutanal:NAD+ oxidoreductase (rxn03423_c0), EC 1.2.1.3, 1.1.1.70
   H2O + NAD + N4-Acetylaminobutanal ⇌ 2 H+ + NADH + 4-Acetamidobutanoate  (cytosol)
   Genes: contig_16_146275_145247

24. Imidazole acetaldehyde:NAD+ oxidoreductase (rxn02853_c0), EC 1.2.1.3, 1.1.1.70
   H2O + NAD + Imidazole acetaldehyde ⇌ 2 H+ + NADH + 4-Imidazoleacetate  (cytosol)
   Genes: contig_16_146275_145247

25. 4-(2-Aminoethyl)-1,2-benzenediol:oxygen oxidoreductase(deaminating)(flavin-containing) (rxn02993_c0), EC 1.4.3.4, 1.4.3.9
   H2O + O2 + Dopamine → H2O2 + NH3 + Protocatechuatealdehyde  (cytosol)
   Genes: contig_33_3252_4367 or contig_35_77409_76333

26. 3,4-Dihydroxyphenylacetaldehyde:NAD+ oxidoreductase (rxn02364_c0), EC 1.2.1.3, 1.1.1.70
   H2O + NAD + Protocatechuatealdehyde ⇌ 2 H+ + NADH + Homoprotocatechuate  (cytosol)
   Genes: contig_16_146275_145247

27. 3alpha,7alpha-Dihydroxy-5beta-cholestan-26-al:NAD+ oxidoreductase (rxn03106_c0), EC 1.2.1.3, 1.1.1.70
   H2O + NAD + 3alpha,7alpha-Dihydroxy-5beta-cholestan-26-al ⇌ 2 H+ + NADH + 3alpha,7alpha-Dihydroxy-5beta-cholestanate  (cytosol)
   Genes: contig_16_146275_145247

28. N-Methylhistamine:oxygen oxidoreductase (deaminating) (copper-containing) (rxn03195_c0), EC 1.4.3.4, 1.4.3.9
   H2O + O2 + 3-Methylhistamine → H2O2 + NH3 + Methylimidazoleacetaldehyde  (cytosol)
   Genes: contig_33_3252_4367 or contig_35_77409_76333

29. 3-Methoxytyramine:oxygen oxidoreductase (deaminating) (copper-containing) (rxn03342_c0), EC 1.4.3.4, 1.4.3.9
   H2O + O2 + 3-Methoxytyramine → H2O2 + NH3 + 3-Methoxy-4-hydroxyphenylacetaldehyde  (cytosol)
   Genes: contig_33_3252_4367 or contig_35_77409_76333

30. L-Normetanephrine:oxygen oxidoreductase (deaminating) (copper-containing) (rxn03345_c0), EC 1.4.3.4, 1.4.3.9
   H2O + O2 + L-Normetanephrine → H2O2 + NH3 + 3-Methoxy-4-hydroxyphenylglycolaldehyde  (cytosol)
   Genes: contig_33_3252_4367 or contig_35_77409_76333

31. 3-Methoxy-4-hydroxyphenylglycolaldehyde:NAD+ oxidoreductase (rxn03343_c0), EC 1.2.1.3, 1.1.1.70
   H2O + NAD + 3-Methoxy-4-hydroxyphenylglycolaldehyde ⇌ 2 H+ + NADH + Vanillylmandelic acid  (cytosol)
   Genes: contig_16_146275_145247

32. L-Metanephrine:oxygen oxidoreductase (deaminating) (flavin-containing) (rxn03346_c0), EC 1.4.3.4, 1.4.3.9
   H2O + O2 + L-Metanephrine → H2O2 + Methanamine + 3-Methoxy-4-hydroxyphenylglycolaldehyde  (cytosol)
   Genes: contig_33_3252_4367 or contig_35_77409_76333

33. 3-Hydroxykynurenamine:oxygen oxidoreductase(deaminating)(flavin-containing) (rxn03358_c0), EC 1.4.3.4, 1.4.3.9
   O2 + 3-Hydroxykynurenamine → H2O2 + NH3 + Quinoline-4,8-diol  (cytosol)
   Genes: contig_33_3252_4367 or contig_35_77409_76333

34. 5-Hydroxykynurenamine:oxygen oxidoreductase(deaminating)(flavin-containing) (rxn03359_c0), EC 1.4.3.4, 1.4.3.9
   O2 + 5-Hydroxykynurenamine → H2O2 + NH3 + Quinoline-4,6-diol  (cytosol)
   Genes: contig_33_3252_4367 or contig_35_77409_76333

35. Chloroacetaldehyde:NAD+ oxidoreductase (rxn03598_c0), EC 1.2.1.3, 1.1.1.70
   H2O + NAD + 2-Chloroethanal ⇌ 2 H+ + NADH + Chloroacetic acid  (cytosol)
   Genes: contig_16_146275_145247

36. Aldehyde:NAD+ oxidoreductase (rxn04234_c0), EC 1.2.1.3, 1.1.1.70
   H2O + NAD + Perillaldehyde ⇌ 2 H+ + NADH + Perillic acid  (cytosol)
   Genes: contig_16_146275_145247

37. 1-octanal dehydrogenase (NAD+) (rxn09975_c0), EC 1.2.1.3, 1.1.1.70
   H2O + NAD + octanal ⇌ 2 H+ + NADH + octanoate  (cytosol)
   Genes: contig_16_146275_145247

38. fatty aldehyde dehydrogenase (rxn19124_c0), EC 1.2.1.3, 1.1.1.70
   H2O + NAD + 1-Octanal ⇌ 2 H+ + NADH + octanoate  (cytosol)
   Genes: contig_16_146275_145247

39. didemethylcitalopram:oxygen oxidoreductase(deaminating)(flavin-containing) (rxn11875_c0), EC 1.4.3.4, 1.4.3.9
   H2O + O2 + Didemethylcitalopram → H2O2 + NH3 + Citalopram aldehyde  (cytosol)
   Genes: contig_33_3252_4367 or contig_35_77409_76333

40. Citalopram:oxygen oxidoreductase(deaminating)(flavin-containing) (rxn12038_c0), EC 1.4.3.4, 1.4.3.9
   H2O + O2 + Citalopram → H2O2 + Citalopram aldehyde + (CH3)2NH  (cytosol)
   Genes: contig_33_3252_4367 or contig_35_77409_76333

41. Demethylcitalopram:oxygen oxidoreductase(deaminating)(flavin-containing) (rxn12039_c0), EC 1.4.3.4, 1.4.3.9
   H2O + O2 + Demethylcitalopram → H2O2 + Methanamine + Citalopram aldehyde  (cytosol)
   Genes: contig_33_3252_4367 or contig_35_77409_76333

42. aldehyde dehydrogenase, putative / antiquitin, putative (rxn31363_c0), EC 1.2.1.3, 1.1.1.70
   H2O + NADP + Acetaldehyde → 2 H+ + NADPH + Acetate  (cytosol)
   Genes: contig_16_146275_145247

43. 3-Butyn-1-al:NAD+ oxidoreductase (rxn33160_c0), EC 1.2.1.3, 1.1.1.70
   H2O + NAD + 3-Butyn-1-al ⇌ 2 H+ + NADH + 3-Butynoate  (cytosol)
   Genes: contig_16_146275_145247

Genes: contig_16_146275_145247, contig_33_3252_4367, contig_35_77409_76333